Methane metabolism - Glaesserella parasuis KL0318
KEGG pathway hpak00680
Organism: Glaesserella parasuis KL0318 (Prokaryotes > Bacteria > other Gammaproteobacteria > Glaesserella)
Projected from a reference pathway through KEGG orthologs, so not all of it need apply to this organism.
Class: Metabolism > Energy metabolism

Serine biosynthesis, glycerate-3P => serine (module M00020, complete in this genome)
1) 3-Phospho-D-glycerate => 3-Phosphonooxypyruvate. 3-Phospho-D-glycerate + NAD+ <=> 3-Phosphonooxypyruvate + NADH + H+ (R01513, EC 1.1.1.95). Catalysed by D-3-phosphoglycerate dehydrogenase / 2-oxoglutarate reductase: JT17_09535.
2) 3-Phosphonooxypyruvate => O-Phospho-L-serine. O-Phospho-L-serine + 2-Oxoglutarate <=> 3-Phosphonooxypyruvate + L-Glutamate (R04173, EC 2.6.1.52). Catalysed by phosphoserine aminotransferase: JT17_01865.
3) O-Phospho-L-serine => L-Serine. O-Phospho-L-serine + H2O <=> L-Serine + Orthophosphate (R00582, EC 3.1.3.3). Catalysed by phosphoserine phosphatase: JT17_09780.

Formaldehyde assimilation, serine pathway (module M00346, partly present)
1) Glycine => L-Serine. 5,10-Methylenetetrahydrofolate + Glycine + H2O <=> Tetrahydrofolate + L-Serine (R00945, EC 2.1.2.1). Catalysed by glycine hydroxymethyltransferase: glyA (JT17_01690).
2) L-Serine => Hydroxypyruvate. Reaction R00588. No gene is listed for this step.
3) Hydroxypyruvate => D-Glycerate. D-Glycerate + NAD+ <=> Hydroxypyruvate + NADH + H+ (R01388, EC 1.1.1.29). Catalysed by glycerate dehydrogenase: JT17_11240.
4) D-Glycerate => 2-Phospho-D-glycerate. Reaction R08572. No gene is listed for this step.
5) 2-Phospho-D-glycerate <=> Phosphoenolpyruvate. 2-Phospho-D-glycerate <=> Phosphoenolpyruvate + H2O (R00658, EC 4.2.1.11). Catalysed by enolase 1/2/3: eno (JT17_03965).
6) Phosphoenolpyruvate => Oxaloacetate. Orthophosphate + Oxaloacetate <=> H2O + Phosphoenolpyruvate + CO2 (R00345, EC 4.1.1.31). Catalysed by phosphoenolpyruvate carboxylase: JT17_01810.
7) Oxaloacetate => (S)-Malate. (S)-Malate + NAD+ <=> Oxaloacetate + NADH + H+ (R00342, EC 1.1.1.37). Catalysed by malate dehydrogenase: JT17_10635.
8) (S)-Malate => L-Malyl-CoA. Reaction R01256. No gene is listed for this step.
9) L-Malyl-CoA => Glyoxylate. Reaction R00473. No gene is listed for this step.
10) Glyoxylate => Glycine. Reaction R00588. No gene is listed for this step.

Formaldehyde assimilation, xylulose monophosphate pathway (module M00344, partly present)
1) Formaldehyde => Glycerone. Reaction R01440. No gene is listed for this step.
2) Glycerone => Glycerone phosphate. Reaction R01011. No gene is listed for this step.
3) Glycerone phosphate <=> D-Fructose 1,6-bisphosphate. D-Fructose 1,6-bisphosphate <=> Glycerone phosphate + D-Glyceraldehyde 3-phosphate (R01068, EC 4.1.2.13). Catalysed by fructose-bisphosphate aldolase, class II: JT17_04520.
4) D-Fructose 1,6-bisphosphate => D-Fructose 6-phosphate. D-Fructose 1,6-bisphosphate + H2O <=> D-Fructose 6-phosphate + Orthophosphate (R00762, EC 3.1.3.11). Catalysed by fructose-1,6-bisphosphatase II: JT17_02250; fructose-1,6-bisphosphatase I: JT17_09095.

Further reactions
* Acetate <=> Acetyl phosphate. ATP + Acetate <=> ADP + Acetyl phosphate (R00315, EC 2.7.2.1). Catalysed by acetate kinase: JT17_01625.
* Acetyl phosphate <=> Acetyl-CoA. Acetyl-CoA + Orthophosphate <=> CoA + Acetyl phosphate (R00230, EC 2.3.1.8). Catalysed by phosphate acetyltransferase: JT17_01620.
* (2R)-3-Sulfolactate => 3-Sulfopyruvate. (2R)-3-Sulfolactate + NAD+ <=> 3-Sulfopyruvate + NADH + H+ (R07136, EC 1.1.1.37). Catalysed by malate dehydrogenase: JT17_10635.
* D-Fructose 6-phosphate => D-Fructose 1,6-bisphosphate. ATP + D-Fructose 6-phosphate <=> ADP + D-Fructose 1,6-bisphosphate (R00756, EC 2.7.1.11). Catalysed by 6-phosphofructokinase 1: JT17_04215.
* L-Serine => 5,10-Methylenetetrahydromethanopterin. L-Serine + 5,6,7,8-Tetrahydromethanopterin <=> 5,10-Methylenetetrahydromethanopterin + Glycine + H2O (R09099, EC 2.1.2.1). Catalysed by glycine hydroxymethyltransferase: glyA.
* 2-Phospho-D-glycerate <=> 3-Phospho-D-glycerate (R01518, EC 5.4.2.11). Catalysed by 2,3-bisphosphoglycerate-dependent phosphoglycerate mutase: gpmA (JT17_10585).
* Formate => CO2. Formate + NAD+ <=> H+ + CO2 + NADH (R00519, EC 1.17.1.9). Catalysed by formate dehydrogenase major subunit: JT17_02185, JT17_02190; formate dehydrogenase iron-sulfur subunit: JT17_02180; formate dehydrogenase subunit gamma: JT17_02175.

Modules complete in this genome
* Serine biosynthesis, glycerate-3P => serine (M00020)
